Cardiolipin Biosynthesis CL(16:1(9Z)/18:0/18:1(9Z)/18:1(11Z)) (SMP0027618, PW028495)

Organism: Homo sapiens
Category: Metabolic

Summary:
Cardiolipin (CL) is an important component of the inner mitochondrial membrane where it constitutes about 20% of the total lipid composition. It is essential for the optimal function of numerous enzymes that are involved in mitochondrial energy metabolism. (Wikipedia) Cardiolipin biosynthesis occurs mainly in the mitochondria, but there also exists an alternative synthesis route for CDP-diacylglycerol that takes place in the endoplasmic reticulum. This second route may supplement this pathway. All membrane-localized enzymes are coloured dark green in the image. First, dihydroxyacetone phosphate (or glycerone phosphate) from glycolysis is used by the cytosolic enzyme glycerol-3-phosphate dehydrogenase [NAD(+)] to synthesize sn-glycerol 3-phosphate. Second, the mitochondrial outer membrane enzyme glycerol-3-phosphate acyltransferase esterifies an acyl-group to the sn-1 position of sn-glycerol 3-phosphate to form 1-acyl-sn-glycerol 3-phosphate (lysophosphatidic acid or LPA). Third, the enzyme 1-acyl-sn-glycerol-3-phosphate acyltransferase converts LPA into phosphatidic acid (PA or 1,2-diacyl-sn-glycerol 3-phosphate) by esterifying an acyl-group to the sn-2 position of the glycerol backbone. PA is then transferred to the inner mitochondrial membrane to continue cardiolipin synthesis. Fourth, magnesium-dependent phosphatidate cytidylyltransferase catalyzes the conversion of PA into CDP-diacylglycerol. Fifth, CDP-diacylglycerol--glycerol-3-phosphate 3-phosphatidyltransferase synthesizes phosphatidylglycerophosphate (PGP). Sixth, phosphatidylglycerophosphatase and protein-tyrosine phosphatase dephosphorylates PGP to form phosphatidylglycerol (PG). Last, cardiolipin synthase catalyzes the synthesis of cardiolipin by transferring a phosphatidyl group from a second CDP-diacylglycerol to PG. It requires a divalent metal cation cofactor.

Proteins:
Phosphatidate cytidylyltransferase 2 (CDS2, O95674); Cardiolipin synthase (CRLS1, Q9UJA2); CDP-diacylglycerol--glycerol-3-phosphate 3-phosphatidyltransferase, mitochondrial (PGS1, Q32NB8); Glycerol-3-phosphate acyltransferase 1, mitochondrial (GPAM, Q9HCL2); Glycerol-3-phosphate dehydrogenase [NAD(+)], cytoplasmic (GPD1, P21695); Phosphatidylglycerophosphatase and protein-tyrosine phosphatase 1 (PTPMT1, Q8WUK0); 1-acyl-sn-glycerol-3-phosphate acyltransferase epsilon (AGPAT5, Q9NUQ2)

Metabolites:
CDP-DG(16:1(9Z)/18:0); CDP-DG(18:1(9Z)/18:1(11Z)); CL(16:1(9Z)/18:0/18:1(9Z)/18:1(11Z)); Coenzyme A; Cytidine monophosphate; Cytidine triphosphate; Dihydroxyacetone phosphate; Glycerol 3-phosphate; Hydrogen Ion; LPA(16:1(9Z)/0:0); NAD; NADH; PA(16:1(9Z)/18:0); PG(16:1(9Z)/18:0); PGP(16:1(9Z)/18:0); Palmitoleyl-CoA; Phosphate; Pyrophosphate; Stearoyl-CoA; Water

Reactions and transport:
1. NADH + Dihydroxyacetone phosphate + Hydrogen Ion => NAD + Glycerol 3-phosphate; catalyst: Glycerol-3-phosphate dehydrogenase [NAD(+)], cytoplasmic (GPD1)
2. Palmitoleyl-CoA + Glycerol 3-phosphate => Coenzyme A + LPA(16:1(9Z)/0:0); catalyst: Glycerol-3-phosphate acyltransferase 1, mitochondrial (GPAM)
3. Stearoyl-CoA + LPA(16:1(9Z)/0:0) => Coenzyme A + PA(16:1(9Z)/18:0); catalyst: 1-acyl-sn-glycerol-3-phosphate acyltransferase epsilon (AGPAT5)
4. PA(16:1(9Z)/18:0) + Cytidine triphosphate => Pyrophosphate + CDP-DG(16:1(9Z)/18:0); catalyst: Phosphatidate cytidylyltransferase 2 (CDS2); EC 2.7.7.41
5. CDP-DG(16:1(9Z)/18:0) + Glycerol 3-phosphate => PGP(16:1(9Z)/18:0) + Cytidine monophosphate; catalyst: CDP-diacylglycerol--glycerol-3-phosphate 3-phosphatidyltransferase, mitochondrial (PGS1); EC 2.7.8.5
6. PGP(16:1(9Z)/18:0) + Water => PG(16:1(9Z)/18:0) + Phosphate; catalyst: Phosphatidylglycerophosphatase and protein-tyrosine phosphatase 1 (PTPMT1)
7. CDP-DG(18:1(9Z)/18:1(11Z)) + PG(16:1(9Z)/18:0) => Cytidine monophosphate + CL(16:1(9Z)/18:0/18:1(9Z)/18:1(11Z)); catalyst: Cardiolipin synthase (CRLS1)

Linked pathways:
Glycolysis via Dihydroxyacetone phosphate

References:
PMID 16678169, PMID 21173190, PMID 22409430, PMID 18238778, PMID 16460752, PMID 24549054, PMID 7772607, PMID 14702039, PMID 17974005